One subsystem of Path2Models BMID000000140538, a genome-scale metabolic model of Pediococcus pentosaceus (strain ATCC 25745 / 183-1w): 12 reactions and 11 genes.
The model assigns no subsystems; reactions are grouped by the KEGG pathway of their KEGG reaction, so a group may be only a fragment of its pathway. Arrows are two-way because the pipeline did not curate directions.

- H(+) + 2 pyruvate ⇌ CO(2) + 2-acetyllactate in the intracellular. pyruvate:pyruvate acetaldehydetransferase (decarboxylating) (EC 2.2.1.6, 4.1.3.18), encoded by alsS or MetaCyc_GI4Y_405_MONOMER. KEGG R00006, R00226.
- H(+) + N-[(R)-4-phosphonatopantothenoyl]-L-cysteinate ⇌ CO(2) + D-pantetheine 4'-phosphate in the intracellular. N-[(R)-4'-Phosphopantothenoyl]-L-cysteine carboxy-lyase (EC 4.1.1.36), encoded by coaBC or MetaCyc_GI4Y_827_MONOMER. KEGG R03269.
- H(+) + D-pantetheine 4'-phosphate + ADP ⇌ pantetheine + ATP in the intracellular. ATP:pantothenate 4'-phosphotransferase (EC 2.7.1.33, 2.7.1.34), encoded by coaA. KEGG R02971.
- H(+) + ATP + D-pantetheine 4'-phosphate ⇌ diphosphate(3-) + 3'-dephospho-CoA(2-) in the intracellular. ATP:pantetheine-4'-phosphate adenylyltransferase (EC 2.7.7.3), encoded by MetaCyc_GI4Y_1152_MONOMER. KEGG R03035.
- H(+) + CoA + ADP ⇌ ATP + 3'-dephospho-CoA(2-) in the intracellular. ATP:dephospho-CoA 3'-phosphotransferase (EC 2.7.1.24), encoded by coaE or MetaCyc_GI4Y_690_MONOMER. KEGG R00130.
- H(+) + diphosphate(3-) + AMP + N-[(R)-4-phosphonatopantothenoyl]-L-cysteinate ⇌ ATP + (R)-4'-phosphopantothenate + L-cysteine zwitterion in the intracellular. (R)-4'-Phosphopantothenate:L-cysteine ligase (EC 6.3.2.5), encoded by coaBC. KEGG R04230.
- (R)-4'-phosphopantothenate + L-cysteine zwitterion + CTP(3-) ⇌ H(+) + diphosphate(3-) + CMP + N-[(R)-4-phosphonatopantothenoyl]-L-cysteinate in the intracellular. (R)-4'-Phosphopantothenate:L-cysteine ligase (EC 6.3.2.5), encoded by coaBC or MetaCyc_GI4Y_827_MONOMER. KEGG R04231.
- H(+) + N-[(R)-4-phosphonatopantothenoyl]-L-cysteinate + ADP ⇌ ATP + N-[(R)-pantothenoyl]-L-cysteinate in the intracellular. ATP:pantothenate 4'-phosphotransferase (EC 2.7.1.33), encoded by coaA. KEGG R04391.
- H(+) + (R)-4'-phosphopantothenate + ADP ⇌ ATP + (R)-pantothenate in the intracellular. ATP:pantothenate 4'-phosphotransferase (EC 2.7.1.33), encoded by coaA or MetaCyc_GI4Y_407_MONOMER. KEGG R03018.
- H2O + holo-[acyl-carrier protein] ⇌ apo-[acyl-carrier protein] + D-pantetheine 4'-phosphate in the intracellular. [Acyl-carrier-protein] 4'-pantetheine-phosphohydrolase (EC 3.1.4.14), encoded by MetaCyc_GI4Y_586_MONOMER. KEGG R01623.
- CoA + apo-[acyl-carrier protein] ⇌ adenosine 3',5'-bisphosphate + holo-[acyl-carrier protein] in the intracellular. CoA:apo-[acyl-carrier-protein] pantetheinephosphotransferase (EC 2.7.8.-, 2.7.8.7), encoded by acpS. KEGG R01625.
- 3-methyl-2-oxobutanoate + L-glutamate ⇌ L-valine zwitterion + 2-oxoglutarate in the intracellular. L-Valine:2-oxoglutarate aminotransferase (EC 2.6.1.42, 2.6.1.6), no gene assigned. KEGG R01214.

Subsystem: Pantothenate and CoA biosynthesis